A KEGG organism pathway
Organism: Mustela lutreola (European mink) (Eukaryotes > Animals > Mammals > Carnivora) (part 10 of 15)
Genes are placed on KEGG's reference pathway by orthology. The organism may not use every step.

## Further reactions
L-Serine <=> 5,10-Methylenetetrahydromethanopterin. L-Serine + 5,6,7,8-Tetrahydromethanopterin <=> 5,10-Methylenetetrahydromethanopterin + Glycine + H2O (R09099, EC 2.1.2.1). Catalysed by glycine hydroxymethyltransferase: SHMT1, SHMT2.
Chitin <=> N-Acetyl-D-glucosamine. Chitin + H2O <=> N-Acetyl-D-glucosamine + Chitin (R01206, EC 3.2.1.14). Catalysed by chitinase: CHIA (131810546), CHIT1 (131815138).
N-Acetyl-D-glucosamine <=> N-Acetyl-D-mannosamine (R01207, EC 5.1.3.8). Catalysed by N-acylglucosamine 2-epimerase: RENBP (131820842).
Chitin <=> Chitobiose. Chitin + H2O <=> Chitobiose + Chitin (R02334, EC 3.2.1.14). Catalysed by chitinase: CHIA, CHIT1.
Chitobiose <=> N-Acetyl-D-glucosamine. Chitobiose + H2O <=> 2 N-Acetyl-D-glucosamine (R00022, EC 3.2.1.52). Catalysed by hexosaminidase: HEXB, HEXA.
Uroporphyrinogen I <=> Coproporphyrinogen I. Uroporphyrinogen I <=> Coproporphyrinogen I + 4 CO2 (R04972, EC 4.1.1.37). Catalysed by uroporphyrinogen decarboxylase: UROD.
Heme <=> Biliverdin. Heme + 3 [Reduced NADPH---hemoprotein reductase] + 3 Oxygen <=> Biliverdin + CO + Fe2+ + 3 [Oxidized NADPH---hemoprotein reductase] + 3 H2O (R00311, EC 1.14.14.18). Catalysed by heme oxygenase 1: HMOX1 (131839400); heme oxygenase 2: HMOX2 (131819504), 131827899.
Heme <=> Cytochrome c. Cytochrome c <=> Apocytochrome c + Heme (R02480, EC 4.4.1.17). Catalysed by cytochrome c heme-lyase: 131821552.
Heme <=> Heme O. Heme + H2O + trans,trans-Farnesyl diphosphate <=> Heme O + Diphosphate (R07411, EC 2.5.1.141). Catalysed by heme o synthase: 131815781.
Heme O <=> Heme A. Heme O + H2O + 2 Acceptor <=> Heme A + 2 Reduced acceptor (R07412, EC 1.17.99.9). Catalysed by heme a synthase: COX15 (131828558).
L-Proline <=> Hydroxyproline. L-Proline + 2-Oxoglutarate + Oxygen <=> Hydroxyproline + Succinate + CO2 (R01252, EC 1.14.11.2). Catalysed by prolyl 4-hydroxylase: P4HA3 (131807461), P4HA1 (131828836), P4HA2 (131832014).
Hydroxyproline <=> L-1-Pyrroline-3-hydroxy-5-carboxylate. Hydroxyproline + NAD+ <=> L-1-Pyrroline-3-hydroxy-5-carboxylate + NADH + H+ (R03291, EC 1.5.1.2). Catalysed by pyrroline-5-carboxylate reductase: PYCR2, PYCR1, PYCR3.
Hydroxyproline <=> L-1-Pyrroline-3-hydroxy-5-carboxylate. Hydroxyproline + NADP+ <=> L-1-Pyrroline-3-hydroxy-5-carboxylate + NADPH + H+ (R03293, EC 1.5.1.2). Catalysed by pyrroline-5-carboxylate reductase: PYCR2, PYCR1, PYCR3.
Hydroxyproline <=> L-1-Pyrroline-3-hydroxy-5-carboxylate. Hydroxyproline + Quinone <=> L-1-Pyrroline-3-hydroxy-5-carboxylate + Hydroquinone (R03295, EC 1.5.5.3). Catalysed by hydroxyproline dehydrogenase: PRODH2 (131818468).
alpha-D-Ribose 1-phosphate <=> D-Ribose 5-phosphate (R01057, EC 5.4.2.2, 5.4.2.7). Catalysed by phosphoglucomutase: PGM1; phosphoglucomutase / phosphopentomutase: PGM2.
UMP <=> UTP. UTP + H2O <=> UMP + Diphosphate (R00662, EC 3.6.1.9, 3.6.1.-). Catalysed by ectonucleotide pyrophosphatase/phosphodiesterase family member 1/3: ENPP1, ENPP3; putative bifunctional nucleoside triphosphate pyrophosphatase / methyltransferase: ASMTL.
UMP <=> Uridine. UMP + H2O <=> Uridine + Orthophosphate (R00963, EC 3.1.3.5). Catalysed by 5'-nucleotidase: NT5C1B, NT5C1A, NT5C, NT5M, NT5C2; 5'-nucleotidase: NT5E.
UMP <=> Uridine. UTP + Uridine <=> UDP + UMP (R00967). Catalysed by uridine kinase: UCKL1, UCK1, UCK2.
UMP <=> Uridine. GTP + Uridine <=> GDP + UMP (R00968, EC 2.7.1.48). Catalysed by uridine kinase: UCKL1, UCK1, UCK2.
UMP <=> Uridine. ITP + Uridine <=> IDP + UMP (R00970). Catalysed by uridine kinase: UCKL1, UCK1, UCK2.
UMP <=> Uridine. dGTP + Uridine <=> dGDP + UMP (R01880). Catalysed by uridine kinase: UCKL1, UCK1, UCK2.
UMP <=> Uridine. dTTP + Uridine <=> dTDP + UMP (R02097). Catalysed by uridine kinase: UCKL1, UCK1, UCK2.
UMP <=> Uridine. dCTP + Uridine <=> dCDP + UMP (R02327). Catalysed by uridine kinase: UCKL1, UCK1, UCK2.
UMP <=> Uridine. dUTP + Uridine <=> dUDP + UMP (R02332). Catalysed by uridine kinase: UCKL1, UCK1, UCK2.
Riboflavin <=> FMN. FMN + H2O <=> Riboflavin + Orthophosphate (R00548, EC 3.1.3.2). Catalysed by tartrate-resistant acid phosphatase type 5: ACP5 (131823567); low molecular weight phosphotyrosine protein phosphatase: ACP1; lysosomal acid phosphatase: ACP2 (131812410).
FAD <=> FMN. FAD + H2O <=> AMP + FMN (R00160, EC 3.6.1.9). Catalysed by ectonucleotide pyrophosphatase/phosphodiesterase family member 1/3: ENPP1, ENPP3.
Thiamin diphosphate <=> Thiamin monophosphate. Thiamin diphosphate + H2O <=> Thiamin monophosphate + Orthophosphate (R00615, EC 3.6.1.15). Catalysed by nucleoside-triphosphatase: NTPCR.
Thiamin diphosphate <=> Thiamin triphosphate. Thiamin triphosphate + H2O <=> Thiamin diphosphate + Orthophosphate (R00618, EC 3.6.1.28). Catalysed by thiamine-triphosphatase: THTPA (131836374).
Thiamin diphosphate <=> Thiamin triphosphate. Thiamin diphosphate + ADP <=> Thiamin triphosphate + AMP (R11319, EC 2.7.4.3). Catalysed by adenylate kinase: AK4, AK2, AK5, AK1, AK8, 131823382, AK7.
1-Phosphatidyl-D-myo-inositol <=> Inositol 1-phosphate. 1-Phosphatidyl-D-myo-inositol + H2O <=> Inositol 1-phosphate + 1,2-Diacyl-sn-glycerol (R03332, EC 3.1.4.11). Catalysed by phosphatidylinositol phospholipase C, gamma-1: PLCG1; phosphatidylinositol phospholipase C, delta: PLCD3, PLCD1, PLCD4; phosphatidylinositol phospholipase C, beta: PLCB1, PLCB4, PLCB3, PLCB2; phosphatidylinositol phospholipase C, gamma-2: PLCG2; phosphatidylinositol phospholipase C, epsilon: PLCE1; phosphatidylinositol phospholipase C, zeta: PLCZ1; phosphatidylinositol phospholipase C, eta: PLCH2, PLCH1.
Inositol 1-phosphate <=> myo-Inositol. Inositol 1-phosphate + H2O <=> myo-Inositol + Orthophosphate (R01185, EC 3.1.3.25). Catalysed by myo-inositol-1(or 4)-monophosphatase: IMPA2, IMPA1.
myo-Inositol + CDP-diacylglycerol <=> 1-Phosphatidyl-D-myo-inositol. CDP-diacylglycerol + myo-Inositol <=> CMP + 1-Phosphatidyl-D-myo-inositol (R01802, EC 2.7.8.11). Catalysed by CDP-diacylglycerol--inositol 3-phosphatidyltransferase: CDIPT (131820066).
1-Phosphatidyl-D-myo-inositol <=> 1-Phosphatidyl-1D-myo-inositol 3-phosphate. ATP + 1-Phosphatidyl-D-myo-inositol <=> ADP + 1-Phosphatidyl-1D-myo-inositol 3-phosphate (R03362, EC 2.7.1.137, 2.7.1.154). Catalysed by phosphatidylinositol 3-kinase: PIK3C3 (131811092); phosphatidylinositol-4-phosphate 3-kinase: PIK3C2A (131809904), PIK3C2B (131814288), PIK3C2G (131838988).
1-Phosphatidyl-D-myo-inositol <=> 1-Phosphatidyl-1D-myo-inositol 3-phosphate. 1-Phosphatidyl-1D-myo-inositol 3-phosphate + H2O <=> 1-Phosphatidyl-D-myo-inositol + Orthophosphate (R03363, EC 3.1.3.64, 3.1.3.67). Catalysed by myotubularin: MTM1 (131820757); phosphatidylinositol-3,4,5-trisphosphate 3-phosphatase and dual-specificity protein phosphatase PTEN: PTEN (131828969), 131828977, 131828978, 131829020.
1-Phosphatidyl-D-myo-inositol <=> 1-Phosphatidyl-1D-myo-inositol 4-phosphate. 1-Phosphatidyl-1D-myo-inositol 4-phosphate + H2O <=> 1-Phosphatidyl-D-myo-inositol + Orthophosphate (R11680, EC 3.1.3.-). Catalysed by phosphatidylinositol 4-phosphatase: SACM1L (131823839); phosphatidylinositol 4-phosphatase: INPP5F (131830616).
1-Phosphatidyl-1D-myo-inositol 4-phosphate <=> 1-Phosphatidyl-D-myo-inositol 4,5-bisphosphate. 1-Phosphatidyl-D-myo-inositol 4,5-bisphosphate + H2O <=> 1-Phosphatidyl-1D-myo-inositol 4-phosphate + Orthophosphate (R04404, EC 3.1.3.36). Catalysed by inositol polyphosphate 5-phosphatase INPP5B/F: INPP5B (131809048), OCRL (131821383); inositol polyphosphate 5-phosphatase INPP5E: INPP5E (131812057); synaptojanin: SYNJ1 (131825316), SYNJ2 (131833422).
1-Phosphatidyl-1D-myo-inositol 4-phosphate <=> 1-Phosphatidyl-1D-myo-inositol 3,4-bisphosphate. ATP + 1-Phosphatidyl-1D-myo-inositol 4-phosphate <=> ADP + 1-Phosphatidyl-1D-myo-inositol 3,4-bisphosphate (R05795, EC 2.7.1.154). Catalysed by phosphatidylinositol-4-phosphate 3-kinase: PIK3C2A, PIK3C2B, PIK3C2G.
1-Phosphatidyl-1D-myo-inositol 3,4-bisphosphate <=> 1-Phosphatidyl-1D-myo-inositol 3-phosphate. 1-Phosphatidyl-1D-myo-inositol 3,4-bisphosphate + H2O <=> 1-Phosphatidyl-1D-myo-inositol 3-phosphate + Orthophosphate (R07299, EC 3.1.3.66). Catalysed by inositol polyphosphate-4-phosphatase: INPP4A, INPP4B.
(GlcN)1 (Ino-P)1 <=> 6-(alpha-D-glucosaminyl)-1D-myo-inositol. G00144 + H2O <=> 6-(alpha-D-glucosaminyl)-1D-myo-inositol + Phosphatidate (R06623, EC 3.1.4.50). Catalysed by glycosylphosphatidylinositol phospholipase D: GPLD1 (131834816).
(GlcN)1 (Ino(acyl)-P)1 (Man)3 (EtN)1 (P)1 <=> (GlcN)1 (Ino(acyl)-P)1 (Man)4 (EtN)1 (P)1. Dolichyl phosphate D-mannose + G00149 <=> Dolichyl phosphate + G00140 (R07129, EC 2.4.1.-). Catalysed by GPI mannosyltransferase 4: PIGZ (131824685).
(GlcN)1 (Ino(acyl)-P)1 (Man)4 (EtN)1 (P)1 <=> (GlcN)1 (Ino(acyl)-P)1 (Man)4 (EtN)2 (P)2. Phosphatidylethanolamine + G00140 <=> 1,2-Diacyl-sn-glycerol + G00141 (R05923, EC 2.7.-.-). Catalysed by GPI ethanolamine phosphate transferase 2/3 subunit F: PIGF; GPI ethanolamine phosphate transferase 3 subunit O: PIGO.
(GlcN)1 (Ino(acyl)-P)1 (Man)4 (EtN)2 (P)2 <=> (GlcN)1 (Ino(acyl)-P)1 (Man)4 (EtN)3 (P)3. Phosphatidylethanolamine + G00141 <=> 1,2-Diacyl-sn-glycerol + G00151 (R05924, EC 2.7.-.-). Catalysed by GPI ethanolamine phosphate transferase 2/3 subunit F: PIGF; ethanolamine phosphate transferase 2 subunit G: PIGG.
Menaquinone <=> Menaquinol. Menaquinone + H+ + NADH <=> Menaquinol + NAD+ (R02964, EC 1.6.5.2). Catalysed by NAD(P)H dehydrogenase (quinone): NQO1 (131818481).
2-Polyprenyl-6-methoxyphenol <=> 2-Polyprenyl-6-methoxy-1,4-benzoquinone. 2-Polyprenyl-6-methoxyphenol + Oxygen <=> 2-Polyprenyl-6-methoxy-1,4-benzoquinone + H2O (R08773, EC 1.14.13.-). Catalysed by 4-hydroxy-3-polyprenylbenzoate 5-hydroxylase / 2-methoxy-6-polyprenylphenol 4-hydroxylase: COQ6.
2-Polyprenyl-6-methoxy-1,4-benzoquinone <=> 2-Polyprenyl-3-methyl-6-methoxy-1,4-benzoquinone. 2-Polyprenyl-6-methoxy-1,4-benzoquinone + S-Adenosyl-L-methionine <=> 2-Polyprenyl-3-methyl-6-methoxy-1,4-benzoquinone + S-Adenosyl-L-homocysteine (R08774). Catalysed by 2-methoxy-6-polyprenyl-1,4-benzoquinol methylase: COQ5.
2-Polyprenyl-3-methyl-6-methoxy-1,4-benzoquinone <=> 2-Polyprenyl-3-methyl-5-hydroxy-6-methoxy-1,4-benzoquinone. 2-Polyprenyl-3-methyl-6-methoxy-1,4-benzoquinone + Reduced acceptor + Oxygen <=> 2-Polyprenyl-3-methyl-5-hydroxy-6-methoxy-1,4-benzoquinone + Acceptor + H2O (R08775, EC 1.14.13.-). Catalysed by 3-demethoxyubiquinol 3-hydroxylase: COQ7.
UDP-glucose <=> D-Glucose 1-phosphate. UDP-glucose + H2O <=> UMP + D-Glucose 1-phosphate (R00287, EC 3.6.1.9). Catalysed by ectonucleotide pyrophosphatase/phosphodiesterase family member 1/3: ENPP1, ENPP3.
Sucrose <=> D-Glucose + D-Fructose. Sucrose + H2O <=> D-Fructose + D-Glucose (R00801, EC 3.2.1.10, 3.2.1.20, 3.2.1.48). Catalysed by sucrase-isomaltase: SI; maltase-glucoamylase: 131829864, MGAM; lysosomal alpha-glucosidase: GAA (131815579); neutral alpha-glucosidase C: GANC (131836162).
D-Glucose 1-phosphate <=> alpha-D-Glucose 1,6-bisphosphate. 3-Phospho-D-glyceroyl phosphate + D-Glucose 1-phosphate <=> 3-Phospho-D-glycerate + alpha-D-Glucose 1,6-bisphosphate (R01660, EC 2.7.1.106). Catalysed by glucose-1,6-bisphosphate synthase: PGM2L1 (131807418).
alpha,alpha-Trehalose <=> D-Glucose. alpha,alpha-Trehalose + H2O <=> 2 D-Glucose (R00010, EC 3.2.1.28). Catalysed by alpha,alpha-trehalase: TREH (131836785).
Cellobiose <=> D-Glucose. Cellobiose + H2O <=> 2 D-Glucose (R00306, EC 3.2.1.21). Catalysed by beta-glucosidase: 131825323.
Cellodextrin <=> Cellobiose. Cellodextrin + (n-2) H2O <=> (n-2) D-Glucose + Cellobiose (R02887, EC 3.2.1.21). Catalysed by beta-glucosidase: 131825323.
beta-D-Glucoside <=> D-Glucose. beta-D-Glucoside + H2O <=> D-Glucose + ROH (R03527, EC 3.2.1.21). Catalysed by beta-glucosidase: 131825323.
UDP-glucuronate <=> D-Glucuronate. UDP-glucuronate + H2O <=> UDP + D-Glucuronate (R08615, EC 2.4.1.17). Catalysed by glucuronosyltransferase: 131823517, 131823538, 131823550, 131823553, 131827314.
D-Glucuronolactone <=> D-Glucarate. D-Glucuronolactone + NAD+ + 2 H2O <=> D-Glucarate + NADH + H+ (R02957, EC 1.2.1.3). Catalysed by aldehyde dehydrogenase (NAD+): ALDH2, ALDH1B1, ALDH3A2, ALDH16A1; aldehyde dehydrogenase family 9 member A1: ALDH9A1; aldehyde dehydrogenase family 7 member A1: ALDH7A1.
L-Arabitol <=> L-Arabinose. L-Arabitol + NAD+ <=> L-Arabinose + NADH + H+ (R01758, EC 1.1.1.21). Catalysed by aldehyde reductase: AKR1B1 (131829789).
L-Arabitol <=> L-Arabinose. L-Arabitol + NADP+ <=> L-Arabinose + NADPH + H+ (R01759, EC 1.1.1.21). Catalysed by aldehyde reductase: AKR1B1.
(GlcNAc)3 (Man)3 (Asn)1 <=> (GlcNAc)3 (LFuc)1 (Man)3 (Asn)1. GDP-L-fucose + G00014 <=> GDP + G10770 (R09319, EC 2.4.1.68). Catalysed by glycoprotein 6-alpha-L-fucosyltransferase: FUT8.
(Gal)1 (GlcNAc)3 (LFuc)1 (Man)3 (Asn)1 <=> (Gal)1 (GlcNAc)2 (LFuc)1 (Man)3 (Asn)1. G13057 + H2O <=> N-Acetyl-D-glucosamine + G13058 (R09323, EC 3.2.1.52). Catalysed by hexosaminidase: HEXD (131816679).
Indole-3-acetaldehyde <=> Indole-3-acetate. Indole-3-acetaldehyde + NAD+ + H2O <=> Indole-3-acetate + NADH + H+ (R02678, EC 1.2.1.3). Catalysed by aldehyde dehydrogenase (NAD+): ALDH2, ALDH1B1, ALDH3A2, ALDH16A1; aldehyde dehydrogenase family 9 member A1: ALDH9A1; aldehyde dehydrogenase family 7 member A1: ALDH7A1.
L-Tryptophan <=> Indolepyruvate. L-Tryptophan + H2O + Oxygen <=> Indolepyruvate + Ammonia + Hydrogen peroxide (R00677, EC 1.4.3.2). Catalysed by L-amino-acid oxidase: 131809419, IL4I1.
3,4-Dihydroxyphenylacetaldehyde <=> 3,4-Dihydroxyphenylacetate. 3,4-Dihydroxyphenylacetaldehyde + NAD+ + H2O <=> 3,4-Dihydroxyphenylacetate + NADH + H+ (R03300, EC 1.2.1.5). Catalysed by aldehyde dehydrogenase (NAD(P)+): ALDH3A1, ALDH3B1, 131822737, 131834047.
3,4-Dihydroxyphenylacetaldehyde <=> 3,4-Dihydroxyphenylacetate. 3,4-Dihydroxyphenylacetaldehyde + NADP+ + H2O <=> 3,4-Dihydroxyphenylacetate + NADPH + H+ (R03302, EC 1.2.1.5). Catalysed by aldehyde dehydrogenase (NAD(P)+): ALDH3A1, ALDH3B1, 131822737, 131834047.
L-Formylkynurenine <=> Formylanthranilate. L-Formylkynurenine + H2O <=> Formylanthranilate + L-Alanine (R03936, EC 3.7.1.3). Catalysed by kynureninase: KYNU.
Formylanthranilate <=> Anthranilate. Formylanthranilate + H2O <=> Formate + Anthranilate (R00988, EC 3.5.1.9). Catalysed by arylformamidase: AFMID.
Anthranilate <=> L-Kynurenine. L-Kynurenine + H2O <=> Anthranilate + L-Alanine (R00987, EC 3.7.1.3). Catalysed by kynureninase: KYNU.
L-Kynurenine <=> 4-(2-Aminophenyl)-2,4-dioxobutanoate. L-Kynurenine + 2-Oxoglutarate <=> 4-(2-Aminophenyl)-2,4-dioxobutanoate + L-Glutamate (R01956, EC 2.6.1.7). Catalysed by kynurenine---oxoglutarate transaminase / cysteine-S-conjugate beta-lyase / glutamine---phenylpyruvate transaminase: KYAT3, KYAT1; kynurenine/2-aminoadipate aminotransferase: AADAT.
3-Hydroxyanthranilate <=> Cinnavalininate. 2 3-Hydroxyanthranilate + 4 Oxygen <=> Cinnavalininate + 2 Superoxide + 2 Hydrogen peroxide + 2 H+ (R02670, EC 1.11.1.6). Catalysed by catalase: CAT.
Nicotinate D-ribonucleotide <=> Nicotinate. Nicotinate D-ribonucleotide + Diphosphate + ADP + Orthophosphate <=> Nicotinate + 5-Phospho-alpha-D-ribose 1-diphosphate + ATP + H2O + H+ (R01724, EC 6.3.4.21). Catalysed by nicotinate phosphoribosyltransferase: NAPRT (131827764).
Nicotinamide <=> 1-Methylnicotinamide. S-Adenosyl-L-methionine + Nicotinamide + H+ <=> S-Adenosyl-L-homocysteine + 1-Methylnicotinamide (R01269, EC 2.1.1.1). Catalysed by nicotinamide N-methyltransferase: NNMT (131836187).
1-Methylnicotinamide <=> N1-Methyl-4-pyridone-5-carboxamide. 1-Methylnicotinamide + Oxygen + H2O <=> N1-Methyl-4-pyridone-5-carboxamide + Hydrogen peroxide + H+ (R04085, EC 1.2.3.1). Catalysed by aldehyde oxidase: 131827589, 131827590, 131827973.
1-Methylnicotinamide <=> N1-Methyl-2-pyridone-5-carboxamide. 1-Methylnicotinamide + Oxygen + H2O <=> N1-Methyl-2-pyridone-5-carboxamide + Hydrogen peroxide + H+ (R08408, EC 1.2.3.1). Catalysed by aldehyde oxidase: 131827589, 131827590, 131827973.
Nicotinate D-ribonucleotide <=> Deamino-NAD+. Deamino-NAD+ + H2O <=> AMP + Nicotinate D-ribonucleotide (R03004, EC 3.6.1.22, 3.6.1.9). Catalysed by ectonucleotide pyrophosphatase/phosphodiesterase family member 1/3: ENPP1, ENPP3; NAD+ diphosphatase: NUDT13 (131828831), NUDT12 (131832508).
Nicotinate D-ribonucleotide <=> Nicotinate D-ribonucleoside. Nicotinate D-ribonucleotide + H2O <=> Nicotinate D-ribonucleoside + Orthophosphate (R03346, EC 3.1.3.5). Catalysed by 5'-nucleotidase: NT5C1B, NT5C1A, NT5C, NT5M, NT5C2; 5'-nucleotidase: NT5E.
Nicotinate D-ribonucleoside <=> Nicotinate. Nicotinate D-ribonucleoside + Orthophosphate <=> Nicotinate + alpha-D-Ribose 1-phosphate + H+ (R02295, EC 2.4.2.1). Catalysed by purine-nucleoside phosphorylase: PNP.
Nicotinate D-ribonucleotide <=> Nicotinate D-ribonucleoside. Nicotinate D-ribonucleotide + ADP <=> Nicotinate D-ribonucleoside + ATP (R03347, EC 2.7.1.173). Catalysed by nicotinamide/nicotinate riboside kinase: NMRK1 (131812087).
NAD+ <=> Nicotinamide. NAD+ + H2O <=> Nicotinamide + ADP-ribose (R00102, EC 3.2.2.6). Catalysed by ADP-ribosyl cyclase 1: CD38 (131825764); ADP-ribosyl cyclase 2: BST1 (131825787); NAD(+) hydrolase SARM1: SARM1 (131815724).
NAD+ <=> NADP+. ATP + NAD+ <=> ADP + NADP+ (R00104, EC 2.7.1.23). Catalysed by NAD+ kinase: NADK (131808850), NADK2 (131831659).
NAD+ <=> Nicotinamide. NAD+ + Histone N6-acetyl-L-lysine + H2O <=> Nicotinamide + Histone-L-lysine + O-Acetyl-ADP-ribose + H+ (R10633, EC 2.3.1.286). Catalysed by NAD-dependent protein deacetylase sirtuin 1: SIRT1 (131828905); NAD-dependent protein deacetylase sirtuin 2: SIRT2 (131817749); NAD-dependent protein deacetylase sirtuin 3: SIRT3 (131818537); NAD-dependent protein deacetylase/lipoamidase sirtuin 4: SIRT4 (131811439); NAD-dependent protein deacetylase sirtuin 5: SIRT5 (131834651); NAD-dependent protein deacetylase sirtuin 6: SIRT6 (131823314); NAD-dependent protein deacetylase sirtuin 7: SIRT7 (131816831).
NAD+ <=> Nicotinamide. NAD+ + Protein N6-acetyl-L-lysine + H2O <=> Nicotinamide + Protein lysine + O-Acetyl-ADP-ribose + H+ (R10634, EC 2.3.1.286). Catalysed by NAD-dependent protein deacetylase sirtuin 1: SIRT1; NAD-dependent protein deacetylase sirtuin 2: SIRT2; NAD-dependent protein deacetylase sirtuin 3: SIRT3; NAD-dependent protein deacetylase/lipoamidase sirtuin 4: SIRT4; NAD-dependent protein deacetylase sirtuin 5: SIRT5; NAD-dependent protein deacetylase sirtuin 6: SIRT6; NAD-dependent protein deacetylase sirtuin 7: SIRT7.
NAD+ <=> NADP+. NADPH + NAD+ + H+ <=> NADP+ + NADH + H+ (R13176, EC 7.1.1.1). Catalysed by proton-translocating NAD(P)+ transhydrogenase: NNT (131831721).
dGDP <=> dGTP. dGTP + Pyruvate <=> dGDP + Phosphoenolpyruvate (R01858, EC 2.7.1.40). Catalysed by pyruvate kinase: PKM; pyruvate kinase isozymes R/L: PKLR.
dGDP <=> dGMP. ATP + dGMP <=> ADP + dGDP (R02090, EC 2.7.4.8). Catalysed by guanylate kinase: GUK1.
dCDP <=> dCMP. ATP + dCMP <=> ADP + dCDP (R01665, EC 2.7.4.14). Catalysed by UMP-CMP kinase: CMPK1; UMP-CMP kinase 2, mitochondrial: CMPK2.
dCDP <=> dCMP. dCDP + H2O <=> dCMP + Orthophosphate (R01667, EC 3.6.1.12). Catalysed by dCTP diphosphatase: DCTPP1.
Links Enzyme N6-(lipoyl)lysine + 4-Methyl-2-oxopentanoate and [Dihydrolipoyllysine-residue (2-methylpropanoyl)transferase] S-(3-methylbutanoyl)dihydrolipoyllysine. 4-Methyl-2-oxopentanoate + Enzyme N6-(lipoyl)lysine <=> [Dihydrolipoyllysine-residue (2-methylpropanoyl)transferase] S-(3-methylbutanoyl)dihydrolipoyllysine + CO2 (R01702, EC 1.2.4.4). Catalysed by 2-oxoisovalerate dehydrogenase E1 component subunit alpha: BCKDHA; 2-oxoisovalerate dehydrogenase E1 component subunit beta: BCKDHB.
L-Arginine <=> N(omega)-Hydroxyarginine. L-Arginine + Oxygen + NADPH + H+ <=> N(omega)-Hydroxyarginine + NADP+ + H2O (R00558, EC 1.14.13.39). Catalysed by nitric-oxide synthase, brain: NOS1 (131811917); nitric-oxide synthase, inducible: NOS2 (131816344); nitric-oxide synthase, endothelial: NOS3 (131829935).
N(omega)-Hydroxyarginine <=> Nitric oxide. NADPH + 2 N(omega)-Hydroxyarginine + 2 Oxygen + H+ <=> NADP+ + 2 Nitric oxide + 2 L-Citrulline + 2 H2O (R00111, EC 1.14.13.39). Catalysed by nitric-oxide synthase, brain: NOS1; nitric-oxide synthase, inducible: NOS2; nitric-oxide synthase, endothelial: NOS3.
4-Guanidinobutanoate <=> 4-Aminobutanoate. L-Arginine + 4-Aminobutanoate <=> L-Ornithine + 4-Guanidinobutanoate (R01989, EC 2.1.4.1). Catalysed by glycine amidinotransferase: GATM.
4-Aminobutanoate <=> Homocarnosine. ATP + L-Histidine + 4-Aminobutanoate <=> ADP + Orthophosphate + Homocarnosine (R01991, EC 6.3.2.11). Catalysed by carnosine synthase: CARNS1.
4-Aminobutanoate <=> Homocarnosine. Homocarnosine + H2O <=> 4-Aminobutanoate + L-Histidine (R01992, EC 3.4.13.18, 3.4.13.20). Catalysed by beta-Ala-His dipeptidase: CNDP1; cytosolic nonspecific dipeptidase: CNDP2.
4-Guanidinobutanoate <=> 4-Aminobutanoate. 4-Guanidinobutanoate + H2O <=> 4-Aminobutanoate + Urea (R01990, EC 3.5.3.7). Catalysed by taurocyamine/4-guanidinobutanoate/3-guanidinopropanoate hydrolase: AGMAT (131810054).
D-Arginine <=> 5-Guanidino-2-oxopentanoate. D-Arginine + H2O + Oxygen <=> 5-Guanidino-2-oxopentanoate + Ammonia + Hydrogen peroxide (R02923, EC 1.4.3.3). Catalysed by D-amino-acid oxidase: DAO.
L-Citrulline <=> L-Arginine. 2 L-Arginine + 4 Oxygen + 3 NADPH + 3 H+ <=> 2 Nitric oxide + 2 L-Citrulline + 3 NADP+ + 4 H2O (R00557, EC 1.14.13.39). Catalysed by nitric-oxide synthase, brain: NOS1; nitric-oxide synthase, inducible: NOS2; nitric-oxide synthase, endothelial: NOS3.
Pyridoxal phosphate <=> Pyridoxamine phosphate. Pyridoxamine phosphate + H2O + Oxygen <=> Pyridoxal phosphate + Ammonia + Hydrogen peroxide (R00277, EC 1.4.3.5). Catalysed by pyridoxamine 5'-phosphate oxidase: PNPO.
Pyridoxamine phosphate <=> Pyridoxamine. ATP + Pyridoxamine <=> ADP + Pyridoxamine phosphate (R02493, EC 2.7.1.35). Catalysed by pyridoxine kinase: PDXK.
Pyridoxamine phosphate <=> Pyridoxamine. Pyridoxamine + Orthophosphate <=> Pyridoxamine phosphate + H2O (R02494, EC 3.1.3.74). Catalysed by pyridoxal phosphate phosphatase PHOSPHO2: PHOSPHO2.
D-Gluconic acid <=> D-Glucono-1,5-lactone. D-Glucono-1,5-lactone + H2O <=> D-Gluconic acid (R01519, EC 3.1.1.17). Catalysed by gluconolactonase: RGN.
D-Gluconic acid <=> 6-Phospho-D-gluconate. ATP + D-Gluconic acid <=> ADP + 6-Phospho-D-gluconate (R01737, EC 2.7.1.12). Catalysed by gluconokinase: IDNK (131812544).
Tryptamine <=> Indole-3-acetaldehyde. Tryptamine + H2O + Oxygen <=> Indole-3-acetaldehyde + Ammonia + Hydrogen peroxide (R02173, EC 1.4.3.22, 1.4.3.4). Catalysed by monoamine oxidase: MAOB, 131822198; diamine oxidase: AOC1 (131829933).
Pregnenolone <=> 3beta-Hydroxypregn-5-en-20-one sulfate. Pregnenolone + Sulfate <=> 3beta-Hydroxypregn-5-en-20-one sulfate + H2O (R08942, EC 3.1.6.2). Catalysed by steryl-sulfatase: STS.
Pregnenolone <=> 3beta-Hydroxypregn-5-en-20-one sulfate. Pregnenolone + 3'-Phosphoadenylyl sulfate <=> 3beta-Hydroxypregn-5-en-20-one sulfate + Adenosine 3',5'-bisphosphate (R08978, EC 2.8.2.2). Catalysed by alcohol sulfotransferase: SULT2B1.
17alpha-Hydroxyprogesterone <=> Androstenedione. 17alpha-Hydroxyprogesterone + [Reduced NADPH---hemoprotein reductase] + Oxygen <=> Androstenedione + Acetate + [Oxidized NADPH---hemoprotein reductase] + H2O (R08518, EC 1.14.14.32). Catalysed by steroid 17alpha-monooxygenase / 17alpha-hydroxyprogesterone deacetylase: 131828491.
Androstenedione <=> 11beta-Hydroxyandrost-4-ene-3,17-dione. 2 Reduced adrenal ferredoxin + Androstenedione + Oxygen + 2 H+ <=> 11beta-Hydroxyandrost-4-ene-3,17-dione + 2 Oxidized adrenal ferredoxin + H2O (R02725, EC 1.14.15.4). Catalysed by steroid 11beta-monooxygenase: 131827767, 131827768.
11beta-Hydroxyandrost-4-ene-3,17-dione <=> Adrenosterone. 11beta-Hydroxyandrost-4-ene-3,17-dione + NADP+ <=> Adrenosterone + NADPH + H+ (R04758, EC 1.1.1.146). Catalysed by corticosteroid 11-beta-dehydrogenase isozyme 1: HSD11B1, HSD11B1L.
Androstenedione <=> 5alpha-Androstane-3,17-dione. 5alpha-Androstane-3,17-dione + NADP+ <=> Androstenedione + NADPH + H+ (R10242, EC 1.3.1.22). Catalysed by 3-oxo-5-alpha-steroid 4-dehydrogenase 1: SRD5A1; 3-oxo-5-alpha-steroid 4-dehydrogenase 2: SRD5A2; 3-oxo-5-alpha-steroid 4-dehydrogenase 3 / polyprenol reductase: SRD5A3.
5alpha-Androstane-3,17-dione <=> Dihydrotestosterone. 5alpha-Androstane-3,17-dione + NADPH + H+ <=> Dihydrotestosterone + NADP+ (R13220, EC 1.1.1.51, 1.1.1.64). Catalysed by aldo-keto reductase family 1 member C3: 131838054; testosterone 17beta-dehydrogenase (NADP+): HSD17B3.
5alpha-Androstane-3,17-dione <=> Dihydrotestosterone. 5alpha-Androstane-3,17-dione + NADH + H+ <=> Dihydrotestosterone + NAD+ (R13221, EC 1.1.1.51). Catalysed by aldo-keto reductase family 1 member C3: 131838054.
Androsterone <=> 5alpha-Androstane-3,17-dione. Androsterone + NAD+ <=> 5alpha-Androstane-3,17-dione + NADH + H+ (R02476, EC 1.1.1.239, 1.1.1.-). Catalysed by 17beta-estradiol 17-dehydrogenase / all-trans-retinol dehydrogenase (NAD+) / 3alpha(17beta)-hydroxysteroid dehydrogenase (NAD+): HSD17B6; 11-cis-retinol dehydrogenase / 3alpha-hydroxysteroid dehydrogenase: RDH5; retinol dehydrogenase / 3alpha-hydroxysteroid dehydrogenase: DHRS9.
Androsterone <=> Androsterone glucuronide. Androsterone + UDP-glucuronate <=> Androsterone glucuronide + UDP (R02478, EC 2.4.1.17). Catalysed by glucuronosyltransferase: 131823517, 131823538, 131823550, 131823553, 131827314.
Progesterone <=> 5beta-Pregnane-3,20-dione. 5beta-Pregnane-3,20-dione + Acceptor <=> Progesterone + Reduced acceptor (R02215, EC 1.3.99.6). Catalysed by 3-oxo-5-beta-steroid 4-dehydrogenase: AKR1D1.
Progesterone <=> 11beta-Hydroxyprogesterone. Progesterone + 2 Reduced ferredoxin + Oxygen + 2 H+ <=> 11beta-Hydroxyprogesterone + 2 Oxidized ferredoxin + H2O (R02218, EC 1.14.15.4). Catalysed by steroid 11beta-monooxygenase: 131827767, 131827768.
11beta-Hydroxyprogesterone <=> Corticosterone. 11beta-Hydroxyprogesterone + [Reduced NADPH---hemoprotein reductase] + Oxygen <=> Corticosterone + [Oxidized NADPH---hemoprotein reductase] + H2O (R03849, EC 1.14.14.16). Catalysed by steroid 21-monooxygenase: 131834328.
Progesterone <=> 5beta-Pregnane-3,20-dione. Progesterone + NADPH + H+ <=> 5beta-Pregnane-3,20-dione + NADP+ (R02219, EC 1.3.1.3). Catalysed by 3-oxo-5-beta-steroid 4-dehydrogenase: AKR1D1.
Dehydroepiandrosterone <=> Dehydroepiandrosterone sulfate. Dehydroepiandrosterone sulfate + H2O <=> Dehydroepiandrosterone + Sulfate (R03404, EC 3.1.6.2). Catalysed by steryl-sulfatase: STS.
Dehydroepiandrosterone <=> Dehydroepiandrosterone sulfate. 3'-Phosphoadenylyl sulfate + Dehydroepiandrosterone <=> Adenosine 3',5'-bisphosphate + Dehydroepiandrosterone sulfate (R03405, EC 2.8.2.2). Catalysed by alcohol sulfotransferase: SULT2B1.
Estrone <=> Estrone 3-sulfate. 3'-Phosphoadenylyl sulfate + Estrone <=> Adenosine 3',5'-bisphosphate + Estrone 3-sulfate (R02350, EC 2.8.2.4). Catalysed by estrone sulfotransferase: SULT1E1 (131823480).

Name of this pathway: Metabolic pathways - Mustela lutreola (European mink)
KEGG pathway mlk01100
